Biosynthesis of siderophore group nonribosomal peptides in Meiothermus ruber (strain ATCC 35948 / DSM 1279 / VKM B-1258 / 21)
Subsystem of Path2Models BMID000000140705, a genome-scale metabolic model of Meiothermus ruber (strain ATCC 35948 / DSM 1279 / VKM B-1258 / 21). It holds 1 reaction and 1 gene.
The model assigns no subsystems; reactions are grouped by the KEGG pathway of their KEGG reaction, so a group may be only a fragment of its pathway. Arrows are two-way because the pipeline did not curate directions.

1. isochorismate pyruvate-lyase (salicylate-forming) (MNXR9228_i), EC 4.2.99.21
   pyruvate + salicylate <-> isochorismate(2-)  (intracellular)
   Genes: Mrub_2939